KBase model GCF_000152825.2: Pantothenate and CoA biosynthesis
Organism: Parvularcula bermudensis HTCC2503
11 reactions and 8 genes.
The model file names no subsystems; reactions are grouped by the subsystem or pathway that their identifiers have in BiGG, VMH, KEGG or MetaCyc, so a group may be only a fragment of its pathway.

- CoA + apo-ACP <=> Adenosine 3-5-bisphosphate + ACP in the cytosol. CoA:apo-[acyl-carrier-protein] pantetheinephosphotransferase (EC 2.7.8.-, 2.7.8.7), encoded by PB2503_RS07865. KEGG R01625.
- ATP + PAN <=> ADP + H+ + 4-phosphopantothenate in the cytosol. ATP:pantothenate 4'-phosphotransferase (EC 2.7.1.33), encoded by PB2503_RS11235. KEGG R03018.
- CTP + L-Cysteine + 4-phosphopantothenate => PPi + CMP + 2 H+ + (R)-4'-Phosphopantothenoyl-L-cysteine in the cytosol. (R)-4'-Phosphopantothenate:L-cysteine ligase (EC 6.3.2.5), encoded by PB2503_RS04160. KEGG R04231.
- H+ + (R)-4'-Phosphopantothenoyl-L-cysteine => CO2 + Phosphopantetheine in the cytosol. N-[(R)-4'-Phosphopantothenoyl]-L-cysteine carboxy-lyase (EC 4.1.1.36), encoded by PB2503_RS04160. KEGG R03269.
- ATP + Phosphopantetheine <=> PPi + Dephospho-CoA in the cytosol. ATP:pantetheine-4'-phosphate adenylyltransferase (EC 2.7.7.3), encoded by PB2503_RS09675. KEGG R03035.
- ATP + Dephospho-CoA => ADP + CoA + H+ in the cytosol. ATP:dephospho-CoA 3'-phosphotransferase (EC 2.7.1.24), encoded by PB2503_RS03905. KEGG R00130.
- ATP + L-Cysteine + 4-phosphopantothenate => PPi + AMP + 2 H+ + (R)-4'-Phosphopantothenoyl-L-cysteine in the cytosol. (R)-4'-Phosphopantothenate:L-cysteine ligase (EC 6.3.2.5, 6.3.2.51), encoded by PB2503_RS04160. KEGG R04230.
- NADP + Pantoate <=> NADPH + H+ + 2-Dehydropantoate in the cytosol. (R)-Pantoate:NADP+ 2-oxidoreductase (EC 1.1.1.169), encoded by PB2503_RS05820. KEGG R02472.
- H2O + 3-Methyl-2-oxobutanoate + 5-10-Methylenetetrahydrofolate <=> Tetrahydrofolate + 2-Dehydropantoate in the cytosol. 5,10-Methylenetetrahydrofolate:3-methyl-2-oxobutanoate hydroxymethyltransferase (EC 2.1.2.11), encoded by PB2503_RS07705. KEGG R01226.
- NADPH + H+ + ALCTT <=> NADP + 2,3-Dihydroxy-isovalerate in the cytosol. 2,3-Dihydroxy-3-methylbutanoate:NADP+ oxidoreductase (isomerizing) (EC 1.1.1.86), encoded by PB2503_RS05820. KEGG R03051.
- 2,3-Dihydroxy-isovalerate => H2O + 3-Methyl-2-oxobutanoate in the cytosol. 2,3-Dihydroxy-3-methylbutanoate hydro-lyase (EC 4.2.1.9), encoded by PB2503_RS05825. KEGG R01209.

Genes: PB2503_RS04160, PB2503_RS05825, PB2503_RS03905, PB2503_RS09675, PB2503_RS07865, PB2503_RS11235, PB2503_RS05820, PB2503_RS07705